Purine Metabolism in Pseudomonas putida KT2440
Subsystem of MD1_refined (SystemsBioinformatics/pub-data), a genome-scale metabolic model of Pseudomonas putida KT2440. It holds 52 reactions and 32 genes.

- AMP + ATP <=> 2 ADP in the cytosol. Adenylate kinase (EC 2.7.4.3), encoded by PP_1506.
- ATP => CAMP + Diphosphate in the cytosol. Adenylate cyclase (EC 4.6.1.1), encoded by PP_5222.
- AMP + H2O => Adenine + Alpha-D-Ribose 5-phosphate in the cytosol. AMP nucleosidase (EC 3.2.2.4), encoded by PP_4779.
- Adenine + 5-Phospho-alpha-D-ribose 1-diphosphate => AMP + Diphosphate in the cytosol. Adenine phosphoribosyltransferase (EC 2.4.2.7, 2.4.2.8), encoded by PP_4266.
- P1,P4-Bis(5'-adenosyl) tetraphosphate + H2O => 2 ADP + 2 H+ in the cytosol. Ap4A hydrolase (EC 3.6.1.41), encoded by PP_0399.
- ATP + DAMP <=> ADP + DADP in the cytosol. Deoxyadenylate kinase (EC 2.7.4.11, 2.7.4.13, 2.7.4.3), encoded by PP_1506.
- ATP + DADP <=> ADP + DATP in the cytosol. Nucleoside-diphosphate kinase (ATP:dADP) (EC 2.7.4.6), encoded by PP_0849.
- ATP + DGMP <=> ADP + DGDP in the cytosol. Deoxyguanylate kinase (dGMP:ATP) (EC 2.7.4.12, 2.7.4.13, 2.7.4.8), encoded by PP_5296.
- ATP + DGDP <=> ADP + DGTP in the cytosol. Nucleoside-diphosphate kinase (ATP:dGDP) (EC 2.7.4.6), encoded by PP_0849.
- ATP + GTP => AMP + Guanosine 3'-diphosphate 5'-triphosphate + H+ in the cytosol. GTP diphosphokinase (EC 2.7.6.5), encoded by PP_1656.
- Guanosine 3'-diphosphate 5'-triphosphate + H2O <=> H+ + Phosphate + Guanosine 3',5'-bis(diphosphate) in the cytosol. Guanosine-5'-triphosphate,3'-diphosphate diphosphatase (EC 3.6.1.11, 3.6.1.40), encoded by PP_5216.
- H2O + Guanosine 3',5'-bis(diphosphate) => GDP + Diphosphate in the cytosol. Guanosine-3',5'-bis(diphosphate) 3'-diphosphatase (EC 3.1.7.2), encoded by PP_5302.
- ATP + GDP <=> ADP + GTP in the cytosol. Nucleoside-diphosphate kinase (ATP:GDP) (EC 2.7.4.6), encoded by PP_0849.
- H2O + Xanthosine 5'-phosphate => Phosphate + Xanthosine in the periplasm. 5'-nucleotidase (XMP) (EC 3.1.3.5), encoded by PP_1414.
- H2O + IMP => Inosine + Phosphate in the periplasm. 5'-nucleotidase (IMP) (EC 3.1.3.5, 3.1.3.99), encoded by PP_1414.
- DAMP + H2O => Deoxyadenosine + Phosphate in the cytosol. 5'-nucleotidase (dAMP) (EC 3.1.3.5, 3.1.3.89), encoded by PP_1620.
- Deoxyadenosine + H2O + H+ => Deoxyinosine + Ammonium in the cytosol. Deoxyadenosine deaminase (EC 3.5.4.4), encoded by PP_0591.
- DAMP + H2O => Deoxyadenosine + Phosphate in the periplasm. 5'-nucleotidase (dAMP) (EC 3.1.3.5, 3.1.3.89), encoded by PP_1414.
- AMP + H2O => Adenosine + Phosphate in the cytosol. 5'-nucleotidase (AMP) (EC 3.1.3.5), encoded by PP_1620.
- Adenosine + H2O + H+ => Inosine + Ammonium in the cytosol. Adenosine deaminase (EC 3.5.4.4), encoded by PP_0591.
- H2O + Inosine => Hypoxanthine + D-Ribose in the cytosol. Inosine hydrolase (EC 3.2.2.1, 3.2.2.2, 3.2.2.8), encoded by PP_2460.
- H2O + Hypoxanthine + Nicotinamide adenine dinucleotide => H+ + Nicotinamide adenine dinucleotide - reduced + Xanthine in the cytosol. Hypoxanthine dehydrogenase (EC 1.17.1.4), encoded by PP_4279 and PP_4278.
- H2O + Nicotinamide adenine dinucleotide + Xanthine => H+ + Nicotinamide adenine dinucleotide - reduced + Urate in the cytosol. Xanthine dehydrogenase (EC 1.17.1.4), encoded by PP_4279 and PP_4278.
- Hypoxanthine + 5-Phospho-alpha-D-ribose 1-diphosphate => IMP + Diphosphate in the cytosol. Hypoxanthine phosphoribosyltransferase (Hypoxanthine) (EC 2.4.2.8), encoded by PP_0747.
- L-Aspartate + GTP + IMP => N6-(1,2-Dicarboxyethyl)-AMP + GDP + 2 H+ + Phosphate in the cytosol. Adenylosuccinate synthase (EC 6.3.4.4), encoded by PP_4889.
- N6-(1,2-Dicarboxyethyl)-AMP <=> AMP + Fumarate in the cytosol. Adenylsuccinate lyase (EC 4.3.2.2), encoded by PP_4016.
- (S)-2-[5-Amino-1-(5-phospho-D-ribosyl)imidazole-4-carboxamido]succinate <=> 5-Amino-1-(5-Phospho-D-ribosyl)imidazole-4-carboxamide + Fumarate in the cytosol. Adenylosuccinate lyase (EC 4.3.2.2), encoded by PP_4016.
- 5-Amino-1-(5-Phospho-D-ribosyl)imidazole-4-carboxamide + Diphosphate <=> C04051 + 5-Phospho-alpha-D-ribose 1-diphosphate in the cytosol. Adenine phosphoribosyltransferase (EC 2.4.2.7), encoded by PP_4266.
- Guanine + 5-Phospho-alpha-D-ribose 1-diphosphate => GMP + Diphosphate in the cytosol. Guanine phosphoribosyltransferase (EC 2.4.2.22, 2.4.2.7, 2.4.2.8), encoded by PP_0747.
- ATP + GMP <=> ADP + GDP in the cytosol. Guanylate kinase (GMP:ATP) (EC 2.7.4.8), encoded by PP_5296.
- GMP + H2O => Guanosine + Phosphate in the cytosol. 5'-nucleotidase (GMP) (EC 3.1.3.5), encoded by PP_1620.
- Guanosine + H2O => Guanine + D-Ribose in the cytosol. Ribosylpyrimidine nucleosidase (EC 3.2.2.1, 3.2.2.8), encoded by PP_2460.
- Guanine + H2O + H+ => Ammonium + Xanthine in the cytosol. Guanine deaminase (EC 3.5.4.3), encoded by PP_4281.
- 10-Formyltetrahydrofolate + 5-Amino-1-(5-Phospho-D-ribosyl)imidazole-4-carboxamide <=> 5-Formamido-1-(5-phospho-D-ribosyl)imidazole-4-carboxamide + 5,6,7,8-Tetrahydrofolate in the cytosol. Phosphoribosylaminoimidazolecarboxamide formyltransferase (EC 2.1.2.3), encoded by PP_4822.
- H2O + IMP <=> 5-Formamido-1-(5-phospho-D-ribosyl)imidazole-4-carboxamide in the cytosol. IMP cyclohydrolase (EC 2.1.2.3, 3.5.4.10), encoded by PP_4822.
- H2O + IMP + Nicotinamide adenine dinucleotide => H+ + Nicotinamide adenine dinucleotide - reduced + Xanthosine 5'-phosphate in the cytosol. IMP dehydrogenase (EC 1.1.1.205), encoded by PP_1031.
- ATP + L-Glutamine + H2O + Xanthosine 5'-phosphate => AMP + L-Glutamate + GMP + 2 H+ + Diphosphate in the cytosol. GMP synthase (EC 6.3.5.2), encoded by PP_1032.
- H2O + Xanthosine 5'-phosphate => Phosphate + Xanthosine in the cytosol. 5'-nucleotidase (XMP) (EC 3.1.3.5), encoded by PP_1620.
- H2O + Xanthosine => D-Ribose + Xanthine in the cytosol. Xanthosine hydrolase (EC 3.2.2.1), encoded by PP_2460.
- H2O + IMP => Inosine + Phosphate in the cytosol. 5'-nucleotidase (IMP) (EC 3.1.3.5, 3.1.3.99), encoded by PP_1620.
- AMP + H2O => Adenosine + Phosphate in the periplasm. 5'-nucleotidase (AMP) (EC 3.1.3.5), encoded by PP_1414.
- DGMP + H2O => Deoxyguanosine + Phosphate in the cytosol. 5'-nucleotidase (dGMP) (EC 3.1.3.5, 3.1.3.89), encoded by PP_1620.
- DGMP + H2O => Deoxyguanosine + Phosphate in the periplasm. 5'-nucleotidase (dGMP) (EC 3.1.3.5, 3.1.3.89), encoded by PP_1414.
- GMP + H2O => Guanosine + Phosphate in the periplasm. 5'-nucleotidase (GMP) (EC 3.1.3.5), encoded by PP_1414.
- ATP + Glycine + 5-Phospho-beta-D-ribosylamine => ADP + N1-(5-Phospho-D-ribosyl)glycinamide + H+ + Phosphate in the cytosol. Phosphoribosylglycinamide synthase (EC 6.3.4.13), encoded by PP_4823.
- ATP + Formate + N1-(5-Phospho-D-ribosyl)glycinamide => ADP + N2-Formyl-N1-(5-phospho-D-ribosyl)glycinamide + H+ + Phosphate in the cytosol. GAR transformylase-T (EC 2.1.2.-), encoded by PP_1457.
- ATP + N2-Formyl-N1-(5-phospho-D-ribosyl)glycinamide + L-Glutamine + H2O => ADP + 2-(Formamido)-N1-(5-phospho-D-ribosyl)acetamidine + L-Glutamate + H+ + Phosphate in the cytosol. Phosphoribosylformylglycinamidine synthase (EC 6.3.5.3), encoded by PP_1037.
- ATP + 2-(Formamido)-N1-(5-phospho-D-ribosyl)acetamidine => ADP + 5-amino-1-(5-phospho-D-ribosyl)imidazole + 2 H+ + Phosphate in the cytosol. Phosphoribosylaminoimidazole synthase (EC 6.3.3.1), encoded by PP_1665.
- 5-amino-1-(5-phospho-D-ribosyl)imidazole + CO2 <=> 5-amino-1-(5-phospho-D-ribosyl)imidazole-4-carboxylate + H+ in the cytosol. Phosphoribosylaminoimidazole carboxylase (EC 4.1.1.21), encoded by PP_5335 and PP_5336.
- 5-amino-1-(5-phospho-D-ribosyl)imidazole-4-carboxylate + L-Aspartate + ATP <=> (S)-2-[5-Amino-1-(5-phospho-D-ribosyl)imidazole-4-carboxamido]succinate + ADP + H+ + Phosphate in the cytosol. Phosphoribosylaminoimidazolesuccinocarboxamide synthase (EC 6.3.2.6), encoded by PP_1240.
- ADP + Reduced thioredoxin => DADP + H2O + Oxidized thioredoxin in the cytosol. Ribonucleoside-diphosphate reductase (ADP) (EC 1.17.4.1), encoded by PP_1177 and PP_1179.
- GDP + Reduced thioredoxin => DGDP + H2O + Oxidized thioredoxin in the cytosol. Ribonucleoside-diphosphate reductase (GDP) (EC 1.17.4.1), encoded by PP_1177 and PP_1179.